FNEB7-bin-3 (celawson87/reverseEcology): Folate biosynthesis
Organism: an organism or community that the file does not name
13 reactions and 8 genes.
The model file names no subsystems; reactions are grouped by the subsystem or pathway that their identifiers have in BiGG, VMH, KEGG or MetaCyc, so a group may be only a fragment of its pathway.

reaction | equation | compartment | EC | gene rule | PMID
rxn02503_c: ATP 2 amino 4 hydroxy 6 hydroxymethyl 7 8 dihydropteridine 6 pyrophosphotransferase | ATP + 6-hydroxymethyl dihydropterin <=> AMP + H+ + 2-Amino-4-hydroxy-6-hydroxymethyl-7-8-dihydropteridinediphosphate | cytosol | 2.7.6.3 | FNEB7-bin-3_CDS_4976 | -
rxn02201_c: 2 amino 4 hydroxy 6 hydroxymethyl 7 8 dihydropteridine diphosphate 4 aminobenzoate 2 amino 4 hydroxydihydropteridine 6 methenyltransferase | ABEE + 2-Amino-4-hydroxy-6-hydroxymethyl-7-8-dihydropteridinediphosphate => PPi + H+ + Dihydropteroate | cytosol | 2.5.1.15 | FNEB7-bin-3_CDS_4272 | -
rxn02200_c: 2 amino 4 hydroxy 6 hydroxymethyl 7 8 dihydropteridine 4 aminobenzoate 2 amino 4 hydroxydihydropteridine 6 methenyltransferase | ABEE + 6-hydroxymethyl dihydropterin <=> H2O + Dihydropteroate | cytosol | 2.5.1.15 | FNEB7-bin-3_CDS_4272 | -
rxn01603_c: 7,8-dihydropteroate:L-glutamate ligase (ADP-forming) | ATP + L-Glutamate + Dihydropteroate => ADP + Phosphate + H+ + Dihydrofolate | cytosol | 6.3.2.12, 6.3.2.17 | FNEB7-bin-3_CDS_5832 and FNEB7-bin-3_CDS_5832 | -
rxn01313_c: 5 6 7 8 tetrahydrobiopterin NAD oxidoreductase | NADH + H+ + Dihydrobiopterin <=> NAD + Tetrahydrobiopterin | cytosol | 1.5.1.34, 1.6.99.7 | FNEB7-bin-3_CDS_4761 | -
rxn01314_c: 5 6 7 8 tetrahydrobiopterin NADP oxidoreductase | NADPH + H+ + Dihydrobiopterin <=> NADP + Tetrahydrobiopterin | cytosol | 1.5.1.34 | FNEB7-bin-3_CDS_4761 | -
rxn01257_c: chorismate:L-glutamine aminotransferase | L-Glutamine + Chorismate <=> L-Glutamate + ADC | cytosol | 2.6.1.85 | FNEB7-bin-3_CDS_5143 or (FNEB7-bin-3_CDS_5143 or FNEB7-bin-3_CDS_5164) or FNEB7-bin-3_CDS_7624 | -
rxn00689_c: Tetrahydrofolate:L-glutamate gamma-ligase (ADP-forming) | ATP + L-Glutamate + Tetrahydrofolate => ADP + Phosphate + H+ + THF-L-glutamate | cytosol | 6.3.2.17 | FNEB7-bin-3_CDS_5832 and FNEB7-bin-3_CDS_5832 | -
rxn03841_c: 4-amino-4-deoxychorismate pyruvate-lyase | ADC => Pyruvate + H+ + ABEE | cytosol | 4.1.3.38 | FNEB7-bin-3_CDS_7624 | -
rxn00302_c: GTP 8 9 hydrolase | H2O + GTP => Formamidopyrimidine nucleoside triphosphate | cytosol | 3.5.4.16 | FNEB7-bin-3_CDS_5222 | -
rxn03419_c: formamidopyrimidine nucleoside triphosphate amidohydrolase | H2O + Formamidopyrimidine nucleoside triphosphate <=> Formate + H+ + 2,5-Diaminopyrimidine nucleoside triphosphate | cytosol | 3.5.4.16 | FNEB7-bin-3_CDS_5222 | -
rxn03421_c: 2 5 Diaminopyrimidine nucleoside triphosphate mutase | 2,5-Diaminopyrimidine nucleoside triphosphate <=> 2,5-Diamino-6-(5'-triphosphoryl-3',4'-trihydroxy-2'-oxopentyl)- amino-4-oxopyrimidine | cytosol | 3.5.4.16 | FNEB7-bin-3_CDS_5222 | -
rxn03174_c: 2 Amino 4 hydroxy 6 erythro 1 2 3 trihydroxypropyl dihydropteridine triphosphate hydrolase | 2,5-Diamino-6-(5'-triphosphoryl-3',4'-trihydroxy-2'-oxopentyl)- amino-4-oxopyrimidine => H2O + 7,8-Dihydroneopterin 3'-triphosphate | cytosol | 3.5.4.16 | FNEB7-bin-3_CDS_5222 | -

Genes: FNEB7-bin-3_CDS_4272, FNEB7-bin-3_CDS_5222, FNEB7-bin-3_CDS_4976, FNEB7-bin-3_CDS_4761, FNEB7-bin-3_CDS_7624, FNEB7-bin-3_CDS_5143, FNEB7-bin-3_CDS_5164, FNEB7-bin-3_CDS_5832